One subsystem of filtered-Reactions.tbl (DriesClose/Validation-PaRMMoSaHN), a genome-scale metabolic model of an organism or community that the file does not name: 6 reactions and 2 genes.

reaction | equation | compartment | EC | gene rule | PMID
Carbamoyl-phosphate:L-ornithine carbamoyltransferase | Carbamoylphosphate + Ornithine => H+ + Phosphate + Citrulline | cytosol | 2.1.3.3 | NOEMGP_01130 | -
trans-4-Hydroxy-L-proline:NAD+ 5-oxidoreductase | NAD + trans-4-Hydroxy-L-proline => 2 H+ + NADH + 3-Hydroxy-L-1-pyrroline-5-carboxylate | cytosol | 1.5.1.2 | NOEMGP_17880 | -
trans-4-Hydroxy-L-proline:NADP+ 5-oxidoreductase | NADP + trans-4-Hydroxy-L-proline => 2 H+ + NADPH + 3-Hydroxy-L-1-pyrroline-5-carboxylate | cytosol | 1.5.1.2 | NOEMGP_17880 | -
L-Proline:NAD+ 5-oxidoreductase | 2 H+ + NADH + 1-Pyrroline-5-carboxylate => NAD + L-Proline | cytosol | 1.5.1.2 | NOEMGP_17880 | -
proline oxidase | L-Proline + Ubiquinone-8 => H+ + 1-Pyrroline-5-carboxylate + Ubiquinol-8 | cytosol | 1.5.1.2 | NOEMGP_17880 | -
L-Proline:NADP+ 5-oxidoreductase | 2 H+ + NADPH + 1-Pyrroline-5-carboxylate => NADP + L-Proline | cytosol | 1.5.1.2 | NOEMGP_17880 | -

Genes: NOEMGP_17880, NOEMGP_01130

Subsystem: PWY-8187